Nucleotide interconversion in Aeromonas veronii AER39
Subsystem of AGORA2 Aeromonas veronii AER39, a genome-scale metabolic model of Aeromonas veronii AER39, version 2.01. It holds 84 reactions and 77 genes.

- 2,3-cyclic UMP(1-) + H2O → 3-UMP(2-) + H+ in the cytosol. 2,3-Cyclic UMP 3-nucleotidohydrolase (EC 3.1.4.16), encoded by WP_005340790.1 or HMPREF1167_RS19780. MetaNetX MNXR34.
- 2,3-Cyclic CMP + H2O → 3-cmp + H+ in the cytosol. 2,3-Cyclic CMP 3-nucleotidohydrolase (EC 3.1.4.16), encoded by HMPREF1167_RS19780 or WP_005340790.1. MetaNetX MNXR35.
- 2,3-Cyclic AMP + H2O → 3-AMP(2-) + H+ in the cytosol. 2,3-Cyclic AMP 3-nucleotidohydrolase (EC 3.1.4.16), encoded by HMPREF1167_RS19780 or WP_005340790.1. MetaNetX MNXR36.
- 2,3-Cyclic GMP + H2O → 3-GMP + H+ in the cytosol. 2,3-Cyclic GMP 3-nucleotidohydrolase (EC 3.1.4.16), encoded by WP_005340790.1 or HMPREF1167_RS19780. MetaNetX MNXR37.
- AMP + ATP ⇌ 2 ADP in the cytosol. Adenylate Kinase (EC 2.7.4.3), encoded by 1073382.3.2030_17.peg. Rhea 12976; KEGG R00127; MetaNetX MNXR95450.
- AMP + GTP ⇌ ADP + GDP in the cytosol. Adentylate Kinase (GTP) (EC 2.7.4.10, 2.7.4.4), encoded by 1073382.3.2030_17.peg. MetaNetX MNXR95452.
- ATP → 3,5-cyclic AMP(1-) + Diphosphate in the cytosol. Adenylate Cyclase (EC 4.6.1.1), encoded by (WP_005336377.1 or HMPREF1167_RS18175 or WP_005340242.1 or HMPREF1167_RS08465) or (HMPREF1167_RS18175 or HMPREF1167_RS08465 or WP_005340242.1 or WP_005336377.1). Rhea 15392; KEGG R00089; MetaNetX MNXR95444.
- 3,5-cyclic AMP(1-) + H2O → AMP + H+ in the cytosol. 3, 5-Cyclic-Nucleotide Phosphodiesterase (EC 3.1.4.17, 3.1.4.53), encoded by HMPREF1167_RS07170. Rhea 25280; KEGG R00191; MetaNetX MNXR95886.
- ADPribose + H2O → AMP + 2 H+ + alpha-D-Ribose 5-phosphate in the cytosol. ADPribose Diphosphatase (EC 3.6.1.13), encoded by WP_005335714.1 or nudF [WP_005335901.1] or HMPREF1167_RS07180. MetaNetX MNXR95480.
- P(1),P(4)-bis(5-adenosyl) tetraphosphate(4-) + H2O → 2 ADP + 2 H+ in the cytosol. Ap4A hydrolase (EC 3.6.1.41), encoded by HMPREF1167_RS15030. MetaNetX MNXR734.
- H2O + adenosine 3,5-bismonophosphate(4-) → AMP + phosphate in the cytosol. 3, 5-Bisphosphate Nucleotidase (EC 3.1.3.7, 3.1.3.97), encoded by HMPREF1167_RS03670 or HMPREF1167_RS05675 or HMPREF1167_RS18230. Rhea 10043; KEGG R00188; MetaNetX MNXR96321.
- 3,5-Cyclic nucleotide + H2O ⇌ Nucleoside 5-phosphate in the cytosol. 3,5-Cyclic-nucleotide 5-nucleotidohydrolase, encoded by HMPREF1167_RS07170.
- ATP + Cytidine → ADP + CMP + H+ in the cytosol. ATPcytidine 5-Phosphotransferase (EC 2.7.1.213, 2.7.1.48), encoded by HMPREF1167_RS09190 or WP_005336725.1. Rhea 24677; KEGG R00513; MetaNetX MNXR97041.
- Cytidine + GTP → CMP + GDP + H+ in the cytosol. cytidine kinase (GTP) (EC 2.7.1.213, 2.7.1.48), encoded by HMPREF1167_RS09190 or WP_005336725.1. Rhea 28165; KEGG R00517; MetaNetX MNXR97042.
- ATP + CMP ⇌ ADP + CDP in the cytosol. Cytidylate Kinase (CMP) (EC 2.7.4.14, 2.7.4.25), encoded by HMPREF1167_RS10415 or WP_005337151.1. Rhea 11603; KEGG R00512; MetaNetX MNXR97047.
- AMP + CTP ⇌ ADP + CDP in the cytosol. adenylate kinase (CTP), encoded by 1073382.3.2030_17.peg.
- ATP + CDP ⇌ ADP + CTP in the cytosol. Nucleoside-Diphosphate Kinase (ATP:CDP) (EC 2.7.4.6), encoded by HMPREF1167_RS01825 or ndk [WP_005333805.1]. Rhea 25240; KEGG R00570; MetaNetX MNXR101936.
- CTP + H2O + H+ → Ammonium + UTP in the cytosol. dCTP deaminase (EC 3.5.4.13), encoded by dcd [WP_005336719.1] or HMPREF1167_RS09185. MetaNetX MNXR82167.
- ATP + Ammonium + UTP → ADP + CTP + 2 H+ + phosphate in the cytosol. CTP Synthase (NH3) (EC 6.3.4.2), encoded by HMPREF1167_RS06275 or (HMPREF1167_RS07695 or WP_005336099.1). Rhea 16600; KEGG R00571; MetaNetX MNXR96944.
- CTP + Reduced thioredoxin → dCTP + H2O + Oxidized thioredoxin in the cytosol. ribonucleoside-triphosphate reductase (CTP) (EC 1.17.4.2), encoded by HMPREF1167_RS13560. KEGG R02022; MetaNetX MNXR104076.
- AMP + dCTP ⇌ ADP + dCDP in the cytosol. adenylate kinase (dCTP), encoded by 1073382.3.2030_17.peg.
- ATP + dCMP ⇌ ADP + dCDP in the cytosol. Cytidylate Kinase (dCMP) (EC 2.7.4.13, 2.7.4.14, 2.7.4.25), encoded by HMPREF1167_RS10415 or WP_005337151.1. Rhea 25097; KEGG R01665; MetaNetX MNXR97053.
- ATP + dCDP ⇌ ADP + dCTP in the cytosol. Nucleoside-Diphosphate Kinase (ATP:dCDP) (EC 2.7.4.6), encoded by HMPREF1167_RS01825 or ndk [WP_005333805.1]. Rhea 27681; KEGG R02326; MetaNetX MNXR101939.
- dCTP + H2O + H+ → dUTP + Ammonium in the cytosol. dCTP deaminase (EC 3.5.4.13), encoded by HMPREF1167_RS09185 or dcd [WP_005336719.1]. Rhea 22683; KEGG R02325; MetaNetX MNXR97201.
- AMP + dUTP ⇌ ADP + dUDP in the cytosol. adenylate kinase (dUTP), encoded by 1073382.3.2030_17.peg.
- ATP + dUDP ⇌ ADP + dUTP in the cytosol. Nucleoside-Diphosphate Kinase (ATP:dUDP) (EC 2.7.4.6), encoded by HMPREF1167_RS01825 or ndk [WP_005333805.1]. Rhea 28585; KEGG R02331; MetaNetX MNXR101938.
- ATP + dUMP ⇌ ADP + dUDP in the cytosol. ATP:dUMP Phosphotransferase (EC 3.2.1.18), encoded by (HMPREF1167_RS15625 or HMPREF1167_RS15630 or WP_005339253.1) or WP_005333155.1. MetaNetX MNXR70065.
- Cytidine + UTP → CMP + H+ + UDP in the cytosol. UTPcytidine 5-phosphotransferase (EC 2.7.1.48), encoded by HMPREF1167_RS09190 or WP_005336725.1. MetaNetX MNXR73672.
- ATP + UDP ⇌ ADP + UTP in the cytosol. Nucleoside-Diphosphate Kinase (ATP:UDP) (EC 2.7.4.6), encoded by 1073382.3.362_16.peg. Rhea 25101; KEGG R00156; MetaNetX MNXR101935.
- Reduced thioredoxin + UTP → dUTP + H2O + Oxidized thioredoxin in the cytosol. ribonucleoside-triphosphate reductase (UTP) (EC 1.17.4.2), encoded by HMPREF1167_RS13560. KEGG R02023; MetaNetX MNXR104079.
- AMP + UTP ⇌ ADP + UDP in the cytosol. Uridine triphosphate:AMP phosphotransferase (EC 2.7.4.10), encoded by 1073382.3.2030_17.peg. MetaNetX MNXR73615.
- CDP + Reduced thioredoxin → dCDP + H2O + Oxidized thioredoxin in the cytosol. Ribonucleoside-Diphosphate Reductase (CDP) (EC 1.17.4.1), encoded by HMPREF1167_RS09160 or HMPREF1167_RS09155. KEGG R02024; MetaNetX MNXR104064.
- ATP + dGMP ⇌ ADP + dGDP in the cytosol. Deoxyguanylate Kinase (dGMP:ATP) (EC 2.7.4.12, 2.7.4.13, 2.7.4.8), encoded by (HMPREF1167_RS15630 or HMPREF1167_RS15625 or WP_005339253.1) or WP_026034998.1 or (WP_005339253.1 or HMPREF1167_RS15625 or HMPREF1167_RS15630). Rhea 12700; KEGG R02090; MetaNetX MNXR97320.
- AMP + dGTP ⇌ ADP + dGDP in the cytosol. adenylate kinase (dGTP), encoded by 1073382.3.2030_17.peg.
- ATP + dGDP ⇌ ADP + dGTP in the cytosol. Nucleoside-Diphosphate Kinase (ATP:dGDP) (EC 2.7.4.6), encoded by HMPREF1167_RS01825 or ndk [WP_005333805.1]. Rhea 27693; KEGG R01857; MetaNetX MNXR96118.
- dGTP + H2O → Deoxyguanosine + triphosphate(5-) in the cytosol. Nucleoside triphosphate tripolyhydrolase (EC 3.1.5.1), encoded by HMPREF1167_RS13290 or WP_005339095.1 or WP_005338349.1 or HMPREF1167_RS15195. MetaNetX MNXR69563.
- AMP + triphosphate(5-) ⇌ ADP + Diphosphate in the cytosol. adenylate kinase (Inorganic triphosphate) (EC 2.7.4.3), encoded by HMPREF1167_RS10190 or adk [WP_005337083.1]. MetaNetX MNXR480.
- ATP + Deoxyuridine → ADP + dUMP + H+ in the cytosol. Deoxyuridine Kinase (ATP:Deoxyuridine) (EC 2.7.1.145, 2.7.1.21), encoded by (HMPREF1167_RS10345 or WP_005337121.1) or WP_005335698.1. Rhea 28209; KEGG R02099; MetaNetX MNXR97817.
- dUMP + 5,10-Methylenetetrahydrofolate → 7,8-Dihydrofolate + dTMP in the cytosol. Thymidylate Synthase (EC 2.1.1.45), encoded by 1073382.3.3729_20.peg. KEGG R02101; MetaNetX MNXR104889.
- ATP + dTMP → ADP + dTDP in the cytosol. DTMP Kinase (EC 2.7.4.12, 2.7.4.13, 2.7.4.9), encoded by HMPREF1167_RS00180 or WP_026034998.1 or WP_005333155.1. Rhea 13520; KEGG R02094; MetaNetX MNXR97804.
- AMP + dTTP ⇌ ADP + dTDP in the cytosol. adenylate kinase (dTTP), encoded by 1073382.3.2030_17.peg.
- ATP + dTDP ⇌ ADP + dTTP in the cytosol. Nucleoside-Diphosphate Kinase (ATP:dTDP) (EC 2.7.4.6), encoded by HMPREF1167_RS01825 or ndk [WP_005333805.1]. Rhea 27685; KEGG R02093; MetaNetX MNXR101937.
- Deoxyuridine + phosphate ⇌ 2-Deoxy-D-ribose 1-phosphate + uracil in the cytosol. Deoxyuridine Phosphorylase (EC 2.4.2.1, 2.4.2.2, 2.4.2.3, 2.4.2.4), encoded by (HMPREF1167_RS16680 or HMPREF1167_RS18800) or WP_005340471.1. Rhea 22827; KEGG R02484; MetaNetX MNXR97818.
- Guanosine 3-diphosphate 5-triphosphate + H2O → H+ + phosphate + Guanosine 3,5-bis(diphosphate) in the cytosol. guanosine-5-triphosphate,3-diphosphate diphosphatase (EC 3.6.1.40), encoded by HMPREF1167_RS16105 or WP_005339412.1. MetaNetX MNXR69191.
- H2O + Guanosine 3,5-bis(diphosphate) → GDP + Diphosphate in the cytosol. guanosine-3,5-bis(diphosphate) 3-diphosphatase (EC 3.1.7.2), encoded by HMPREF1167_RS06285 or HMPREF1167_RS15640. MetaNetX MNXR69771.
- H2O + Inosine → Hypoxanthine + D-ribose in the cytosol. Inosine hydrolase (EC 3.2.2.8), encoded by (HMPREF1167_RS11845 or HMPREF1167_RS12325) or WP_005339509.1. MetaNetX MNXR69281.
- H2O + Hypoxanthine + NAD+ → H+ + NADH + Xanthine in the cytosol. hypoxanthine dehydrogenase (EC 1.17.1.4), encoded by HMPREF1167_RS09360 or HMPREF1167_RS09355 or HMPREF1167_RS09350. Rhea 24673; KEGG R01768; MetaNetX MNXR100747.
- phosphate + xanthosine ⇌ alpha-D-Ribose 1-phosphate + Xanthine in the cytosol. Purine-Nucleoside Phosphorylase (Xanthosine) (EC 2.4.2.-, 2.4.2.1), encoded by (HMPREF1167_RS16680 or HMPREF1167_RS18800) or WP_005340471.1. Rhea 27641; KEGG R02297; MetaNetX MNXR103349.
- Adenosine + phosphate ⇌ Adenine + alpha-D-Ribose 1-phosphate in the cytosol. Purine-Nucleoside Phosphorylase (Adenosine) (EC 2.4.2.1), encoded by (HMPREF1167_RS16680 or HMPREF1167_RS18800) or WP_005340471.1. Rhea 27645; KEGG R01561; MetaNetX MNXR103343.
- ATP + GDP ⇌ ADP + GTP in the cytosol. Nucleoside-Diphosphate Kinase (ATP:GDP) (EC 2.7.4.6), encoded by HMPREF1167_RS01825 or ndk [WP_005333805.1]. Rhea 27689; KEGG R00330; MetaNetX MNXR96119.
- ATP + dIDP ⇌ ADP + dITP(4-) in the cytosol. Nucleoside-Diphosphate Kinase (ATP:DIDP) (EC 2.7.4.6), encoded by ndk [WP_005333805.1]. Rhea 30942; KEGG R03530; MetaNetX MNXR101934.
- ATP + Nucleoside phosphate ⇌ ADP + Nucleoside diphosphate in the cytosol. ATP:nucleoside-phosphate phosphotransferase, encoded by HMPREF1167_RS15630 or HMPREF1167_RS15625 or WP_005339253.1.
- dAMP(2-) + H2O → 2-deoxyadenosine + phosphate in the cytosol. 5-Nucleotidase (dAMP) (EC 3.1.3.5, 3.1.3.89), encoded by HMPREF1167_RS05460 or HMPREF1167_RS04550 or HMPREF1167_RS09750. Rhea 29374; KEGG R02088; MetaNetX MNXR102036.
- 2-deoxyadenosine + H2O + H+ → Deoxyinosine + Ammonium in the cytosol. Deoxyadenosine Deaminase (EC 3.5.4.4), encoded by HMPREF1167_RS16810 or WP_005339664.1 or HMPREF1167_RS10775 or WP_005337279.1. Rhea 28193; KEGG R02556; MetaNetX MNXR97076.
- AMP + H2O → Adenosine + phosphate in the cytosol. 5-Nucleotidase (AMP) (EC 3.1.3.5), encoded by HMPREF1167_RS04550 or HMPREF1167_RS05460 or HMPREF1167_RS09750. Rhea 29378; KEGG R00183; MetaNetX MNXR102037.
- Adenosine + ATP → ADP + AMP + H+ in the cytosol. Adenosine Kinase (EC 2.7.1.20, 2.7.1.74), encoded by WP_005336140.1 or HMPREF1167_RS07880. Rhea 20827; KEGG R00185; MetaNetX MNXR95456.
- dGMP + H2O → Deoxyguanosine + phosphate in the cytosol. 5-Nucleotidase (dGMP) (EC 3.1.3.5, 3.1.3.89), encoded by HMPREF1167_RS09750 or HMPREF1167_RS04550 or HMPREF1167_RS05460. Rhea 29382; KEGG R01968; MetaNetX MNXR102038.
- 3,5-cyclic GMP(1-) + H2O → GMP + H+ in the cytosol. 3, 5-Cyclic-Nucleotide Phosphodiesterase (EC 3.1.4.17, 3.1.4.35), encoded by HMPREF1167_RS07170. Rhea 16960; KEGG R01234; MetaNetX MNXR100078.
- ATP + GMP ⇌ ADP + GDP in the cytosol. Guanylate Kinase (GMP:ATP) (EC 2.7.4.8), encoded by (WP_005339253.1 or HMPREF1167_RS15630 or HMPREF1167_RS15625) or (HMPREF1167_RS15630 or HMPREF1167_RS15625 or WP_005339253.1). Rhea 20783; KEGG R00332; MetaNetX MNXR100144.
- dATP + GMP ⇌ dADP + GDP in the cytosol. guanylate kinase (GMPdATP) (EC 2.7.4.8), encoded by HMPREF1167_RS15630 or HMPREF1167_RS15625 or WP_005339253.1. MetaNetX MNXR69139.
- AMP + dATP ⇌ ADP + dADP in the cytosol. adenylate kinase (dATP), encoded by 1073382.3.2030_17.peg.
- ATP + dADP ⇌ ADP + dATP in the cytosol. Nucleoside-Diphosphate Kinase (ATP:dADP) (EC 2.7.4.6), encoded by HMPREF1167_RS01825 or ndk [WP_005333805.1]. Rhea 27677; KEGG R01137; MetaNetX MNXR101940.
- ATP + dAMP(2-) ⇌ ADP + dADP in the cytosol. ATP:AMP Phosphotransferase Ec:2.7.4.11, encoded by HMPREF1167_RS10190 or adk [WP_005337083.1]. MetaNetX MNXR68634.
- GMP + 2 H+ + NADPH → IMP + NADP+ + Ammonium in the cytosol. GMP Reductase (EC 1.7.1.7), encoded by 1073382.3.979.peg. Rhea 17188; KEGG R01134; MetaNetX MNXR100382.
- L-aspartate + GTP + IMP → N6-(1,2-Dicarboxyethyl)-AMP + GDP + 2 H+ + phosphate in the cytosol. Adenylosuccinate Synthase (EC 6.3.4.4), encoded by 1073382.3.890.peg. Rhea 15756; KEGG R01135; MetaNetX MNXR95495.
- H2O + IMP + NAD+ → H+ + NADH + Xanthosine 5-phosphate in the cytosol. IMP Dehydrogenase (EC 1.1.1.205), encoded by 1073382.3.1995_19.peg. Rhea 11711; KEGG R01130; MetaNetX MNXR100830.
- ATP + L-glutamine + H2O + Xanthosine 5-phosphate → AMP + L-glutamate + GMP + 2 H+ + Diphosphate in the cytosol. GMP Synthase (EC 6.3.5.2), encoded by 1073382.3.1996_17.peg. Rhea 11683; KEGG R01231; MetaNetX MNXR100384.
- GMP + H2O → Guanosine + phosphate in the cytosol. 5-Nucleotidase (GMP) (EC 3.1.3.5), encoded by HMPREF1167_RS04550 or HMPREF1167_RS05460 or HMPREF1167_RS09750. Rhea 27717; KEGG R01227; MetaNetX MNXR100381.
- Guanosine + H2O → Guanine + D-ribose in the cytosol. Guanosine ribohydrolase (EC 3.2.2.1), encoded by HMPREF1167_RS11845 or HMPREF1167_RS12325. MetaNetX MNXR69180.
- ATP + Guanosine → ADP + GMP + H+ in the cytosol. guanosine kinase (EC 2.7.1.73), encoded by HMPREF1167_RS10175. MetaNetX MNXR2817.
- Guanosine + H2O + H+ ⇌ Ammonium + xanthosine in the cytosol. Guanosine Aminohydrolase (EC 3.5.4.15), encoded by HMPREF1167_RS09320. KEGG R02145; MetaNetX MNXR105466.
- H2O + xanthosine → D-ribose + Xanthine in the cytosol. Xanthosine hydrolase (EC 3.2.2.8), encoded by HMPREF1167_RS11845 or HMPREF1167_RS12325. MetaNetX MNXR70077.
- H2O + Xanthosine 5-phosphate → phosphate + xanthosine in the cytosol. 5-Nucleotidase (XMP) (EC 3.1.3.5), encoded by HMPREF1167_RS05460 or HMPREF1167_RS04550 or HMPREF1167_RS09750. Rhea 28533; KEGG R02719; MetaNetX MNXR102029.
- ADP + Reduced thioredoxin → dADP + H2O + Oxidized thioredoxin in the cytosol. Ribonucleoside-Diphosphate Reductase (ADP) (EC 1.17.4.1), encoded by HMPREF1167_RS09160 or HMPREF1167_RS09155. KEGG R02017; MetaNetX MNXR104060.
- GDP + Reduced thioredoxin → dGDP + H2O + Oxidized thioredoxin in the cytosol. Ribonucleoside-Diphosphate Reductase (GDP) (EC 1.17.4.1), encoded by HMPREF1167_RS09160 or HMPREF1167_RS09155. KEGG R02019; MetaNetX MNXR104062.
- Reduced thioredoxin + UDP → dUDP + H2O + Oxidized thioredoxin in the cytosol. Ribonucleoside-Diphosphate Reductase (UDP) (EC 1.17.4.1), encoded by HMPREF1167_RS09160 or HMPREF1167_RS09155. KEGG R02018; MetaNetX MNXR104066.
- ATP + Reduced thioredoxin → dATP + H2O + Oxidized thioredoxin in the cytosol. ribonucleoside-triphosphate reductase (ATP) (EC 1.17.4.2), encoded by HMPREF1167_RS13560. KEGG R02014; MetaNetX MNXR104070.
- GTP + Reduced thioredoxin → dGTP + H2O + Oxidized thioredoxin in the cytosol. ribonucleoside-triphosphate reductase (GTP) (EC 1.17.4.2), encoded by HMPREF1167_RS13560. KEGG R02020; MetaNetX MNXR104073.
- ATP + H+ + sulfate → 5-adenylyl sulfate(2-) + Diphosphate in the cytosol. Sulfate Adenylyltransferase (EC 2.7.7.4), encoded by 1073382.3.1304_9.peg or 1073382.3.1305_10.peg. KEGG R00529; MetaNetX MNXR104240.
- 5-adenylyl sulfate(2-) + ATP → ADP + H+ + Phosphoadenosine phosphosulfate in the cytosol. Adenylyl-Sulfate Kinase (EC 2.7.1.25), encoded by 1073382.3.1302.peg. Rhea 24155; KEGG R00509; MetaNetX MNXR95159.
- ATP + Thymidine → ADP + dTMP + H+ in the cytosol. Thymidine Kinase (ATP:Thymidine) (EC 2.7.1.145, 2.7.1.21), encoded by (HMPREF1167_RS10345 or WP_005337121.1) or WP_005335698.1. KEGG R01567; MetaNetX MNXR104885.
- ATP + UMP ⇌ ADP + UDP in the cytosol. UMP Kinase (EC 2.7.4.14, 2.7.4.22, 2.7.4.4), encoded by (adk [WP_005337083.1] or HMPREF1167_RS10190) or (WP_005339253.1 or HMPREF1167_RS15630 or HMPREF1167_RS15625). KEGG R00158; MetaNetX MNXR105118.
- Cytidine + ITP(3-) → CMP + H+ + IDP(3-) in the cytosol. ITPcytidine 5-phosphotransferase (EC 2.7.4.14), encoded by HMPREF1167_RS10415 or WP_005337151.1. MetaNetX MNXR73711.
- ATP + IDP(3-) ⇌ ADP + ITP(3-) in the cytosol. Nucleoside-Diphosphate Kinase (ATP:IDP) (EC 2.7.4.6), encoded by HMPREF1167_RS01825 or ndk [WP_005333805.1]. Rhea 30350; KEGG R00722; MetaNetX MNXR101941.

Genes: WP_005340790.1, HMPREF1167_RS19780, 1073382.3.2030_17.peg, HMPREF1167_RS10190, adk, WP_005336377.1, HMPREF1167_RS18175, WP_005340242.1, HMPREF1167_RS08465, WP_005336140.1, HMPREF1167_RS07880, WP_005335714.1, nudF, HMPREF1167_RS07180, 1073382.3.1302.peg, 1073382.3.890.peg, HMPREF1167_RS15030, HMPREF1167_RS03670, HMPREF1167_RS05675, HMPREF1167_RS18230, HMPREF1167_RS07170, HMPREF1167_RS06275, HMPREF1167_RS07695, WP_005336099.1, HMPREF1167_RS09190, WP_005336725.1, HMPREF1167_RS10415, WP_005337151.1, HMPREF1167_RS16810, WP_005339664.1, HMPREF1167_RS10775, WP_005337279.1, HMPREF1167_RS09185, dcd, HMPREF1167_RS15630, HMPREF1167_RS15625, WP_005339253.1, WP_026034998.1, HMPREF1167_RS00180, WP_005333155.1, HMPREF1167_RS10345, WP_005337121.1, WP_005335698.1, HMPREF1167_RS16680, HMPREF1167_RS18800, WP_005340471.1, 1073382.3.979.peg, 1073382.3.1996_17.peg, HMPREF1167_RS11845, HMPREF1167_RS12325, HMPREF1167_RS10175, HMPREF1167_RS16105, WP_005339412.1, HMPREF1167_RS09360, HMPREF1167_RS09355, HMPREF1167_RS09350, 1073382.3.1995_19.peg, WP_005339509.1, HMPREF1167_RS01825, ndk, 1073382.3.362_16.peg, HMPREF1167_RS05460, HMPREF1167_RS04550, HMPREF1167_RS09750, HMPREF1167_RS13290, WP_005339095.1, WP_005338349.1, HMPREF1167_RS15195, HMPREF1167_RS06285, HMPREF1167_RS15640, HMPREF1167_RS09160, HMPREF1167_RS09155, HMPREF1167_RS13560, 1073382.3.1304_9.peg, 1073382.3.1305_10.peg, 1073382.3.3729_20.peg, HMPREF1167_RS09320